Valine, leucine and isoleucine degradation in an organism or community that the file does not name
Subsystem of NT5013 (franciscozorrilla/melanie_screen_GEMs), a genome-scale metabolic model of an organism or community that the file does not name. It holds 4 reactions and 2 genes.
The model file names no subsystems; reactions are grouped by the subsystem or pathway that their identifiers have in BiGG, VMH, KEGG or MetaCyc, so a group may be only a fragment of its pathway.

1. 3-hydroxyacyl-CoA dehydratase (3-hydroxyisobutyryl-CoA) (mitochondria), EC 4.2.1.17
   H2O + 2-Methylprop-2-enoyl-CoA => (S)-3-Hydroxyisobutyryl-CoA  (cytosol)

2. 2 Methylprop 2 enoyl CoA  2 Methylbut 2 enoyl CoA, EC 4.2.1.17
   H2O + Trans-2-Methylbut-2-enoyl-CoA <=> (S)-3-Hydroxy-2-methylbutyryl-CoA  (cytosol)
   Genes: NZ_CABKNR010000016_1_188

3. 3 hydroxyacyl CoA dehydrogenase  2 Methylacetoacetyl CoA, EC 1.1.1.35
   NAD+ + (S)-3-Hydroxy-2-methylbutyryl-CoA <=> H+ + NADH + 2-Methyl-3-acetoacetyl-CoA  (cytosol)

4. 2-Methylacetyl-CoA thiolase, EC 2.3.1.9
   CoA + 2-Methyl-3-acetoacetyl-CoA => Acetyl-CoA + Propanoyl-CoA  (cytosol)
   Genes: NZ_CABKNR010000016_1_189